A KEGG organism pathway
Organism: Clostridium drakei (Prokaryotes > Bacteria > Clostridia > Clostridium) (part 4 of 7)
Genes are placed on KEGG's reference pathway by orthology. The organism may not use every step.

## Reaction sequence 51 (genes listed for only part of it)
(1) Acetyl-CoA <=> Malonyl-CoA. ATP + Acetyl-CoA + HCO3- <=> ADP + Orthophosphate + Malonyl-CoA (R00742, EC 6.4.1.2). Catalysed by acetyl-CoA carboxylase, biotin carboxylase subunit: B9W14_24240; acetyl-CoA carboxylase biotin carboxyl carrier protein: B9W14_24250.
(2) Malonyl-CoA <=> Malonyl-[acyl-carrier protein]. Malonyl-CoA + Acyl-carrier protein <=> CoA + Malonyl-[acyl-carrier protein] (R01626, EC 2.3.1.39). Catalysed by [acyl-carrier-protein] S-malonyltransferase: B9W14_24265.
(3) From the substrate of step 1: Acetyl-CoA <=> Acetyl-[acyl-carrier protein]. Reaction R01624. No gene is listed for this step.
(4) Acetyl-[acyl-carrier protein] + Malonyl-[acyl-carrier protein] <=> Acetoacetyl-[acp]. Reaction R04355 (B9W14_24255), as in step 1 of reaction sequence 1.
Alternative to steps 3-4: Acetyl-CoA + Malonyl-[acyl-carrier protein] <=> Acetoacetyl-[acp]. Acetyl-CoA + Malonyl-[acyl-carrier protein] <=> Acetoacetyl-[acp] + CoA + CO2 (R10707, EC 2.3.1.180). Catalysed by 3-oxoacyl-[acyl-carrier-protein] synthase III: B9W14_00535, B9W14_24280.

## Reaction sequence 52 (genes listed for only part of it)
(1) GTP <=> (8S)-3',8-Cyclo-7,8-dihydroguanosine 5'-triphosphate. GTP + S-Adenosyl-L-methionine + Reduced acceptor <=> (8S)-3',8-Cyclo-7,8-dihydroguanosine 5'-triphosphate + 5'-Deoxyadenosine + L-Methionine + Acceptor (R09394, EC 4.1.99.22). Catalysed by GTP 3',8-cyclase: B9W14_01730.
(2) (8S)-3',8-Cyclo-7,8-dihydroguanosine 5'-triphosphate <=> Precursor Z. (8S)-3',8-Cyclo-7,8-dihydroguanosine 5'-triphosphate + H2O <=> Precursor Z + Diphosphate (R11372, EC 4.6.1.17). Catalysed by cyclic pyranopterin monophosphate synthase: B9W14_12270.
(3) Precursor Z <=> Molybdopterin. Reaction R09395. No gene is listed for this step.
(4) Molybdopterin <=> Adenylated molybdopterin. ATP + Molybdopterin <=> Diphosphate + Adenylated molybdopterin (R09726, EC 2.7.7.75). Catalysed by molybdopterin adenylyltransferase: B9W14_12275.
(5) Adenylated molybdopterin <=> Molybdoenzyme molybdenum cofactor. Adenylated molybdopterin + Molybdate <=> Molybdoenzyme molybdenum cofactor + AMP + H2O (R09735, EC 2.10.1.1). Catalysed by molybdopterin molybdotransferase: B9W14_18595.

## Reaction sequence 53 (genes listed for only part of it)
(1) UDP <=> dUDP. dUDP + Thioredoxin disulfide + H2O <=> Thioredoxin + UDP (R02018, EC 1.17.4.1). Catalysed by ribonucleoside-diphosphate reductase alpha chain: B9W14_01475.
(2) dUDP <=> dUTP. Reaction R02331. No gene is listed for this step.
(3) dUTP <=> dUMP. dUTP + H2O <=> dUMP + Diphosphate (R02100, EC 3.6.1.23). Catalysed by dUTP diphosphatase: B9W14_05855.
(4) dUMP <=> dTMP. 5,10-Methylenetetrahydrofolate + dUMP + NADPH + H+ <=> Tetrahydrofolate + dTMP + NADP+ (R06613, EC 2.1.1.148). Catalysed by thymidylate synthase (FAD): B9W14_23720.
(5) dTMP <=> dTDP. ATP + dTMP <=> ADP + dTDP (R02094, EC 2.7.4.9). Catalysed by dTMP kinase: B9W14_24925.
(6) dTDP <=> dTTP. Reaction R02093. No gene is listed for this step.

## Reaction sequence 54
(1) GMP <=> Guanosine. GMP + H2O <=> Guanosine + Orthophosphate (R01227, EC 3.1.3.5). Catalysed by 5'/3'-nucleotidase: B9W14_01685; 2',3'-cyclic-nucleotide 2'-phosphodiesterase / 3'-nucleotidase / 5'-nucleotidase: B9W14_01815.
(2) Guanosine <=> Guanine. Guanosine + Orthophosphate <=> Guanine + alpha-D-Ribose 1-phosphate (R02147, EC 2.4.2.1). Catalysed by purine-nucleoside phosphorylase: B9W14_22155; purine-nucleoside/S-methyl-5'-thioadenosine phosphorylase / adenosine deaminase: B9W14_05245; purine/pyrimidine-nucleoside phosphorylase: B9W14_14235.
(3) Guanine <=> Xanthine. Guanine + H2O <=> Xanthine + Ammonia (R01676, EC 3.5.4.3). Catalysed by guanine deaminase: B9W14_17430.
(4) Xanthine <=> Urate. Reaction R02103 (B9W14_17370), as in step 7 of reaction sequence 47.

## Reaction sequence 55 (genes listed for only part of it)
(1) Luteolin <=> Eriodictyol (R13069). Catalysed by flavone/flavonol reductase: B9W14_00510, B9W14_19690.
(2) Eriodictyol <=> 3-Hydroxyphloretin. Eriodictyol + NADH + H+ <=> 3-Hydroxyphloretin + NAD+ (R13072). Catalysed by flavanone/flavanol-cleaving reductase: B9W14_13200, B9W14_22830.
(3) 3-Hydroxyphloretin <=> 3,4-Dihydroxyphenylpropanoate + Phloroglucinol. Reaction R13082. No gene is listed for this step.
(4) New starting compound: Apigenin <=> Naringenin (R13066). Catalysed by flavone/flavonol reductase: B9W14_00510, B9W14_19690.
(5) Naringenin <=> Phloretin. Naringenin + NADH + H+ <=> Phloretin + NAD+ (R13073). Catalysed by flavanone/flavanol-cleaving reductase: B9W14_13200, B9W14_22830.
(6) Phloretin <=> Phloretate + Phloroglucinol. Reaction R02901. No gene is listed for this step.

## Reaction sequence 56
(1) Chorismate <=> Prephenate (R01715, EC 5.4.99.5). Catalysed by chorismate mutase: B9W14_20050; chorismate mutase / prephenate dehydratase: B9W14_10990.
(2) Prephenate <=> Phenylpyruvate. Prephenate <=> Phenylpyruvate + H2O + CO2 (R01373, EC 4.2.1.51). Catalysed by chorismate mutase / prephenate dehydratase: B9W14_10990.
(3) Phenylpyruvate <=> L-Phenylalanine. L-Phenylalanine + 2-Oxoglutarate <=> Phenylpyruvate + L-Glutamate (R00694, EC 2.6.1.1, 2.6.1.9). Catalysed by aspartate aminotransferase: B9W14_05755, B9W14_09070, B9W14_09350; histidinol-phosphate aminotransferase: B9W14_05045, B9W14_06675, B9W14_07725; aspartate aminotransferase: B9W14_19140.

## Reaction sequence 57
(1) Chorismate <=> Prephenate. Reaction R01715 (B9W14_20050, B9W14_10990), as in step 1 of reaction sequence 56.
(2) Prephenate <=> 3-(4-Hydroxyphenyl)pyruvate. Prephenate + NAD+ <=> 3-(4-Hydroxyphenyl)pyruvate + CO2 + NADH + H+ (R01728, EC 1.3.1.12). Catalysed by prephenate dehydrogenase: B9W14_10970.
(3) 3-(4-Hydroxyphenyl)pyruvate <=> L-Tyrosine. L-Tyrosine + 2-Oxoglutarate <=> 3-(4-Hydroxyphenyl)pyruvate + L-Glutamate (R00734, EC 2.6.1.1, 2.6.1.9). Catalysed by aspartate aminotransferase: B9W14_05755, B9W14_09070, B9W14_09350; histidinol-phosphate aminotransferase: B9W14_05045, B9W14_06675, B9W14_07725; aspartate aminotransferase: B9W14_19140.

## Reaction sequence 58 (genes listed for only part of it)
(1) IMP <=> N6-(1,2-Dicarboxyethyl)-AMP. GTP + IMP + L-Aspartate <=> GDP + Orthophosphate + N6-(1,2-Dicarboxyethyl)-AMP (R01135, EC 6.3.4.4). Catalysed by adenylosuccinate synthase: B9W14_14565, B9W14_24370.
(2) N6-(1,2-Dicarboxyethyl)-AMP <=> AMP. N6-(1,2-Dicarboxyethyl)-AMP <=> Fumarate + AMP (R01083, EC 4.3.2.2). Catalysed by adenylosuccinate lyase: B9W14_05770.
(3) AMP <=> ADP. ATP + AMP <=> 2 ADP (R00127, EC 2.7.4.3). Catalysed by adenylate kinase: B9W14_23505.
(4) ADP <=> ATP. Reaction R00331. No gene is listed for this step.

## Reaction sequence 59 (genes listed for only part of it)
(1) UMP <=> UDP. ATP + UMP <=> ADP + UDP (R00158, EC 2.7.4.22). Catalysed by uridylate kinase: B9W14_05600.
(2) UDP <=> UTP. Reaction R00156. No gene is listed for this step.
(3) UTP <=> CTP. ATP + UTP + Ammonia <=> ADP + Orthophosphate + CTP (R00571, EC 6.3.4.2). Catalysed by CTP synthase: B9W14_25410. Alternatively: ATP + UTP + L-Glutamine + H2O <=> ADP + Orthophosphate + CTP + L-Glutamate (R00573, EC 6.3.4.2). Catalysed by CTP synthase: B9W14_25410.
(4) CTP <=> CDP. Reaction R00570. No gene is listed for this step.

## Reaction sequence 60 (genes listed for only part of it)
(1) Pyruvate <=> (R)-2-Methylmalate. Reaction R07399. No gene is listed for this step.
(2) (R)-2-Methylmalate <=> 2-Methylmaleate. (R)-2-Methylmalate <=> 2-Methylmaleate + H2O (R03896, EC 4.2.1.35). Catalysed by 3-isopropylmalate/(R)-2-methylmalate dehydratase large subunit: B9W14_10725; 3-isopropylmalate/(R)-2-methylmalate dehydratase small subunit: B9W14_10730.
(3) 2-Methylmaleate <=> D-erythro-3-Methylmalate. 2-Methylmaleate + H2O <=> D-erythro-3-Methylmalate (R03898, EC 4.2.1.35). Catalysed by 3-isopropylmalate/(R)-2-methylmalate dehydratase large subunit: B9W14_10725; 3-isopropylmalate/(R)-2-methylmalate dehydratase small subunit: B9W14_10730.
(4) D-erythro-3-Methylmalate <=> 2-Oxobutanoate. 2-Oxobutanoate + CO2 + NADH + H+ <=> D-erythro-3-Methylmalate + NAD+ (R00994, EC 1.1.1.85). Catalysed by 3-isopropylmalate dehydrogenase: B9W14_10735.

## Reaction sequence 61 (genes listed for only part of it)
(1) L-Methionine <=> S-Adenosyl-L-methionine. Reaction R00177 (B9W14_00045, B9W14_17310, B9W14_25620), as in step 1 of reaction sequence 42.
(2) S-Adenosyl-L-methionine <=> S-Adenosyl-L-homocysteine. Reaction R10404. No gene is listed for this step.
(3) S-Adenosyl-L-homocysteine <=> S-Ribosyl-L-homocysteine. S-Adenosyl-L-homocysteine + H2O <=> S-Ribosyl-L-homocysteine + Adenine (R00194, EC 3.2.2.9). Catalysed by adenosylhomocysteine nucleosidase: B9W14_04375.
(4) S-Ribosyl-L-homocysteine <=> L-Homocysteine. S-Ribosyl-L-homocysteine <=> (S)-4,5-Dihydroxypentane-2,3-dione + L-Homocysteine (R01291, EC 4.4.1.21). Catalysed by S-ribosylhomocysteine lyase: B9W14_11550.
(5) L-Homocysteine <=> L-Cystathionine. Reaction R10305. No gene is listed for this step.
(6) L-Cystathionine <=> L-Cysteine. Reaction R01001. No gene is listed for this step.

## Reaction sequence 62 (genes listed for only part of it)
(1) 3-Phospho-D-glycerate <=> 3-Phosphonooxypyruvate. 3-Phospho-D-glycerate + NAD+ <=> 3-Phosphonooxypyruvate + NADH + H+ (R01513, EC 1.1.1.95). Catalysed by D-3-phosphoglycerate dehydrogenase / 2-oxoglutarate reductase: B9W14_20620, B9W14_21035, B9W14_24780.
(2) 3-Phosphonooxypyruvate <=> O-Phospho-L-serine. O-Phospho-L-serine + 2-Oxoglutarate <=> 3-Phosphonooxypyruvate + L-Glutamate (R04173, EC 2.6.1.52). Catalysed by phosphoserine aminotransferase: B9W14_24790.
(3) O-Phospho-L-serine <=> L-Serine. Reaction R00582. No gene is listed for this step.

## Reaction sequence 63 (genes listed for only part of it)
(1) Propanoyl-CoA <=> (S)-Methylmalonyl-CoA. Reaction R01859. No gene is listed for this step.
(2) (S)-Methylmalonyl-CoA <=> (R)-Methylmalonyl-CoA. (R)-Methylmalonyl-CoA <=> (S)-Methylmalonyl-CoA (R02765, EC 5.1.99.1). Catalysed by methylmalonyl-CoA/ethylmalonyl-CoA epimerase: B9W14_18755.
(3) (R)-Methylmalonyl-CoA <=> Succinyl-CoA (R00833, EC 5.4.99.2). Catalysed by methylmalonyl-CoA mutase, N-terminal domain: B9W14_18770; methylmalonyl-CoA mutase, C-terminal domain: B9W14_18765.

## Reaction sequence 64
(1) Starch <=> D-Glucose 1-phosphate. Starch + Orthophosphate <=> Amylose + D-Glucose 1-phosphate (R02111, EC 2.4.1.1). Catalysed by glycogen phosphorylase: B9W14_06155, B9W14_17860; 4-alpha-glucanotransferase: B9W14_22625.
(2) D-Glucose 1-phosphate <=> D-Glucose 6-phosphate (R08639, EC 5.4.2.2). Catalysed by phosphoglucomutase: B9W14_20985.

## Reaction sequence 65 (genes listed for only part of it)
(1) Octanoyl-[acp] <=> [Lipoyl-carrier protein E2]-N6-octanoyl-L-lysine. Reaction R12427. No gene is listed for this step.
(2) [Lipoyl-carrier protein E2]-N6-octanoyl-L-lysine <=> Enzyme N6-(dihydrolipoyl)lysine. [Lipoyl-carrier protein E2]-N6-octanoyl-L-lysine + [Fe-S] cluster scaffold protein carrying a [4Fe-4S]2+ cluster + 2 S-Adenosyl-L-methionine + 2 Reduced [2Fe-2S] ferredoxin + 8 H+ <=> Enzyme N6-(dihydrolipoyl)lysine + [Fe-S] cluster scaffold protein + 2 Hydrogen sulfide + 4 Fe2+ + 2 L-Methionine + 2 5'-Deoxyadenosine + 2 Oxidized [2Fe-2S] ferredoxin (R12423, EC 2.8.1.8). Catalysed by lipoyl synthase: B9W14_01845.
(3) From the substrate of step 1: Octanoyl-[acp] <=> [Glycine cleavage system H]-N6-octanoyl-L-lysine. Reaction R12428. No gene is listed for this step.
(4) [Glycine cleavage system H]-N6-octanoyl-L-lysine <=> Dihydrolipoylprotein. [Glycine cleavage system H]-N6-octanoyl-L-lysine + [Fe-S] cluster scaffold protein carrying a [4Fe-4S]2+ cluster + 2 S-Adenosyl-L-methionine + 2 Reduced [2Fe-2S] ferredoxin + 8 H+ <=> Dihydrolipoylprotein + [Fe-S] cluster scaffold protein + 2 Hydrogen sulfide + 4 Fe2+ + 2 L-Methionine + 2 5'-Deoxyadenosine + 2 Oxidized [2Fe-2S] ferredoxin (R12424, EC 2.8.1.8). Catalysed by lipoyl synthase: B9W14_01845.

## Reaction sequence 66 (genes listed for only part of it)
(1) D-Glucose 1-phosphate <=> CDP-glucose. CTP + D-Glucose 1-phosphate <=> Diphosphate + CDP-glucose (R00956, EC 2.7.7.33). Catalysed by glucose-1-phosphate cytidylyltransferase: B9W14_21320.
(2) CDP-glucose <=> CDP-4-dehydro-6-deoxy-D-glucose. CDP-glucose <=> CDP-4-dehydro-6-deoxy-D-glucose + H2O (R02426, EC 4.2.1.45). Catalysed by CDP-glucose 4,6-dehydratase: B9W14_21315.
(3) CDP-4-dehydro-6-deoxy-D-glucose <=> CDP-4-dehydro-3,6-dideoxy-D-glucose. Reaction R03391 or R03392. No gene is listed for this step.
(4) CDP-4-dehydro-3,6-dideoxy-D-glucose <=> CDP-abequose. Reaction R08711. No gene is listed for this step.

## Further reactions
Hexanoyl-CoA <=> trans-Hex-2-enoyl-CoA. Hexanoyl-CoA + FAD <=> trans-Hex-2-enoyl-CoA + FADH2 (R04751, EC 1.3.8.1). Catalysed by butyryl-CoA dehydrogenase: B9W14_01140, B9W14_06515, B9W14_06715, B9W14_06730.
3-Oxohexanoyl-CoA <=> Butanoyl-CoA + Acetyl-CoA. Acetyl-CoA + Butanoyl-CoA <=> CoA + 3-Oxohexanoyl-CoA (R01177, EC 2.3.1.9). Catalysed by acetyl-CoA C-acetyltransferase: B9W14_01135, B9W14_06505, B9W14_06725, B9W14_22460.
Butanoyl-CoA <=> Crotonoyl-CoA. Butanoyl-CoA + FAD <=> FADH2 + Crotonoyl-CoA (R01175, EC 1.3.8.1). Catalysed by butyryl-CoA dehydrogenase: B9W14_01140, B9W14_06515, B9W14_06715, B9W14_06730.
Crotonoyl-CoA <=> (S)-3-Hydroxybutanoyl-CoA. (S)-3-Hydroxybutanoyl-CoA <=> Crotonoyl-CoA + H2O (R03026, EC 4.2.1.150). Catalysed by short-chain-enoyl-CoA hydratase: B9W14_01125, B9W14_06495, B9W14_06700, B9W14_06705.
Acetoacetyl-CoA <=> Acetyl-CoA. 2 Acetyl-CoA <=> CoA + Acetoacetyl-CoA (R00238, EC 2.3.1.9). Catalysed by acetyl-CoA C-acetyltransferase: B9W14_01135, B9W14_06505, B9W14_06725, B9W14_22460.
4-Hydroxybutyryl-CoA <=> Crotonoyl-CoA. 4-Hydroxybutyryl-CoA <=> Crotonoyl-CoA + H2O (R10782, EC 4.2.1.120). Catalysed by 4-hydroxybutyryl-CoA dehydratase / vinylacetyl-CoA-Delta-isomerase: B9W14_01580.
Acetaldehyde <=> Acetyl-CoA. Acetaldehyde + CoA + NAD+ <=> Acetyl-CoA + NADH + H+ (R00228, EC 1.2.1.10). Catalysed by acetaldehyde dehydrogenase (acetylating): B9W14_11205, B9W14_22520; acetaldehyde dehydrogenase / alcohol dehydrogenase: B9W14_12495, B9W14_18215.
Propanal <=> Propanoyl-CoA. Propanal + NAD+ + CoA <=> Propanoyl-CoA + NADH + H+ (R09097, EC 1.2.1.87). Catalysed by propionaldehyde dehydrogenase: B9W14_18820.
(R)-3-Hydroxybutanoyl-CoA <=> Crotonoyl-CoA. (R)-3-Hydroxybutanoyl-CoA <=> Crotonoyl-CoA + H2O (R03027, EC 4.2.1.55). Catalysed by 3-hydroxybutyryl-CoA dehydratase: B9W14_06510, B9W14_16390.
(2S)-Ethylmalonyl-CoA <=> (2R)-Ethylmalonyl-CoA (R09979, EC 5.1.99.1). Catalysed by methylmalonyl-CoA/ethylmalonyl-CoA epimerase: B9W14_18755.
2-Oxoglutarate <=> L-Glutamate. L-Glutamate + NADP+ + H2O <=> 2-Oxoglutarate + Ammonia + NADPH + H+ (R00248, EC 1.4.1.13, 1.4.1.4). Catalysed by glutamate dehydrogenase (NADP+): B9W14_12045; glutamate synthase (NADPH) large chain: B9W14_20860; glutamate synthase (NADPH) small chain: B9W14_04815, B9W14_09430, B9W14_22080.
L-Glutamate <=> L-threo-3-Methylaspartate. L-threo-3-Methylaspartate <=> L-Glutamate (R00262, EC 5.4.99.1). Catalysed by methylaspartate mutase sigma subunit: B9W14_23415; methylaspartate mutase epsilon subunit: B9W14_23405.
L-threo-3-Methylaspartate <=> Mesaconate. L-threo-3-Methylaspartate <=> Mesaconate + Ammonia (R03696, EC 4.3.1.2). Catalysed by methylaspartate ammonia-lyase: B9W14_23400.
D-Erythrose 4-phosphate + Glycerone phosphate <=> Sedoheptulose 1,7-bisphosphate. Sedoheptulose 1,7-bisphosphate <=> Glycerone phosphate + D-Erythrose 4-phosphate (R01829, EC 4.1.2.13). Catalysed by fructose-bisphosphate aldolase, class II: B9W14_00175, B9W14_00560, B9W14_00565, B9W14_12775, B9W14_16690, B9W14_17955.
GTP <=> Formamidopyrimidine nucleoside triphosphate. GTP + H2O <=> Formamidopyrimidine nucleoside triphosphate (R00428, EC 3.5.4.16). Catalysed by GTP cyclohydrolase IA: B9W14_01230.
Formamidopyrimidine nucleoside triphosphate <=> 2,5-Diaminopyrimidine nucleoside triphosphate. Formamidopyrimidine nucleoside triphosphate + H2O <=> 2,5-Diaminopyrimidine nucleoside triphosphate + Formate (R05046, EC 3.5.4.16). Catalysed by GTP cyclohydrolase IA: B9W14_01230.
2,5-Diaminopyrimidine nucleoside triphosphate <=> 2,5-Diamino-6-(5'-triphosphoryl-3',4'-trihydroxy-2'-oxopentyl)-amino-4-oxopyrimidine (R05048, EC 3.5.4.16). Catalysed by GTP cyclohydrolase IA: B9W14_01230.
2,5-Diamino-6-(5'-triphosphoryl-3',4'-trihydroxy-2'-oxopentyl)-amino-4-oxopyrimidine <=> 7,8-Dihydroneopterin 3'-triphosphate. 7,8-Dihydroneopterin 3'-triphosphate + H2O <=> 2,5-Diamino-6-(5'-triphosphoryl-3',4'-trihydroxy-2'-oxopentyl)-amino-4-oxopyrimidine (R04639, EC 3.5.4.16). Catalysed by GTP cyclohydrolase IA: B9W14_01230.
7,8-Dihydroneopterin <=> 6-(Hydroxymethyl)-7,8-dihydropterin. 7,8-Dihydroneopterin <=> Glycolaldehyde + 6-(Hydroxymethyl)-7,8-dihydropterin (R03504, EC 4.1.2.25). Catalysed by dihydroneopterin aldolase / 2-amino-4-hydroxy-6-hydroxymethyldihydropteridine diphosphokinase: B9W14_01240.
6-(Hydroxymethyl)-7,8-dihydropterin <=> 6-Hydroxymethyl-7,8-dihydropterin diphosphate. ATP + 6-(Hydroxymethyl)-7,8-dihydropterin <=> AMP + 6-Hydroxymethyl-7,8-dihydropterin diphosphate (R03503, EC 2.7.6.3). Catalysed by dihydroneopterin aldolase / 2-amino-4-hydroxy-6-hydroxymethyldihydropteridine diphosphokinase: B9W14_01240.
6-(Hydroxymethyl)-7,8-dihydropterin <=> Dihydropteroate. 6-(Hydroxymethyl)-7,8-dihydropterin + 4-Aminobenzoate <=> Dihydropteroate + H2O (R03066, EC 2.5.1.15). Catalysed by dihydropteroate synthase: B9W14_19135.
6-Hydroxymethyl-7,8-dihydropterin diphosphate <=> Dihydropteroate. 6-Hydroxymethyl-7,8-dihydropterin diphosphate + 4-Aminobenzoate <=> Diphosphate + Dihydropteroate (R03067, EC 2.5.1.15). Catalysed by dihydropteroate synthase: B9W14_19135.
Dihydropteroate <=> Dihydrofolate. ATP + Dihydropteroate + L-Glutamate <=> ADP + Orthophosphate + Dihydrofolate (R02237, EC 6.3.2.12, 6.3.2.17). Catalysed by dihydrofolate synthase / folylpolyglutamate synthase: B9W14_21465.
trans-Anhydromevalonate 5-phosphate <=> Isopentenyl phosphate. trans-Anhydromevalonate 5-phosphate <=> Isopentenyl phosphate + CO2 (R12895, EC 4.1.1.126). Catalysed by flavin prenyltransferase: B9W14_12480.
5-Aminopentanoate <=> 5-Oxopentanoate. 5-Aminopentanoate + 2-Oxoglutarate <=> 5-Oxopentanoate + L-Glutamate (R02274, EC 2.6.1.48). Catalysed by 4-aminobutyrate aminotransferase / (S)-3-amino-2-methylpropionate transaminase / 5-aminovalerate transaminase: B9W14_01615, B9W14_21205.
(1R,6R)-6-Hydroxy-2-succinylcyclohexa-2,4-diene-1-carboxylate <=> 2-Succinylbenzoate. 2-Succinylbenzoate + H2O <=> (1R,6R)-6-Hydroxy-2-succinylcyclohexa-2,4-diene-1-carboxylate (R04031, EC 4.2.1.113). Catalysed by o-succinylbenzoate synthase: B9W14_09570.
L-Lysine <=> D-Lysine (R00460, EC 5.1.1.10). Catalysed by amino-acid racemase: B9W14_12955.
L-2-Aminoadipate <=> 2-Oxoadipate. L-2-Aminoadipate + 2-Oxoglutarate <=> 2-Oxoadipate + L-Glutamate (R01939, EC 2.6.1.39). Catalysed by 2-aminoadipate transaminase: B9W14_09660, B9W14_12010.
Glycine <=> L-Serine. 5,10-Methylenetetrahydrofolate + Glycine + H2O <=> Tetrahydrofolate + L-Serine (R00945, EC 2.1.2.1). Catalysed by glycine hydroxymethyltransferase: B9W14_04940.
alpha-D-Glucose 6-phosphate <=> beta-D-Glucose 6-phosphate (R02739, EC 5.3.1.9). Catalysed by glucose-6-phosphate isomerase: B9W14_21970.
2-Phosphoglycolate <=> Glycolate. 2-Phosphoglycolate + H2O <=> Glycolate + Orthophosphate (R01334, EC 3.1.3.18). Catalysed by phosphoglycolate phosphatase: B9W14_07080.
Glycolate + Oxygen <=> Glyoxylate + Hydrogen peroxide (R00475, EC 1.1.3.15). Catalysed by glycolate dehydrogenase FAD-linked subunit: B9W14_07920.
Glyoxylate + L-Glutamate <=> 2-Oxoglutarate + Glycine. Glycine + 2-Oxoglutarate <=> Glyoxylate + L-Glutamate (R00372, EC 2.6.1.-). Catalysed by 2-aminoadipate transaminase: B9W14_09660, B9W14_12010.
Glyoxylate <=> Glycine. L-Alanine + Glyoxylate <=> Pyruvate + Glycine (R00369, EC 2.6.1.-). Catalysed by 2-aminoadipate transaminase: B9W14_09660, B9W14_12010.
Uridine <=> alpha-D-Ribose 1-phosphate. Uridine + Orthophosphate <=> Uracil + alpha-D-Ribose 1-phosphate (R01876, EC 2.4.2.2, 2.4.2.3). Catalysed by pyrimidine-nucleoside phosphorylase: deoA (B9W14_00650); uridine phosphorylase: B9W14_11485; purine/pyrimidine-nucleoside phosphorylase: B9W14_14235.
4-Hydroxybenzoate + all-trans-Polyprenyl diphosphate <=> 4-Hydroxy-3-polyprenylbenzoate. all-trans-Polyprenyl diphosphate + 4-Hydroxybenzoate <=> 4-Hydroxy-3-polyprenylbenzoate + Diphosphate (R05000, EC 2.5.1.39). Catalysed by 4-hydroxybenzoate polyprenyltransferase: B9W14_21195.
4-Hydroxy-3-polyprenylbenzoate <=> 2-Polyprenylphenol. 2-Polyprenylphenol + CO2 <=> 4-Hydroxy-3-polyprenylbenzoate (R04985, EC 4.1.1.98). Catalysed by 4-hydroxy-3-polyprenylbenzoate decarboxylase: B9W14_21200; flavin prenyltransferase: B9W14_12480.
UDP-glucose <=> UDP-glucuronate. UDP-glucose + H2O + 2 NAD+ <=> UDP-glucuronate + 2 NADH + 2 H+ (R00286, EC 1.1.1.22). Catalysed by UDPglucose 6-dehydrogenase: B9W14_18430.
D-Xylulose <=> D-Xylulose 5-phosphate. ATP + D-Xylulose <=> ADP + D-Xylulose 5-phosphate (R01639, EC 2.7.1.17). Catalysed by xylulokinase: B9W14_07070, B9W14_08720, B9W14_12765.
4-Methylbenzyl alcohol <=> p-Tolualdehyde. 4-Methylbenzyl alcohol + NAD+ <=> p-Tolualdehyde + NADH + H+ (R05282, EC 1.1.1.90). Catalysed by aryl-alcohol dehydrogenase: B9W14_22815.
2-Methylbenzyl alcohol <=> 2-Methylbenzaldehyde. 2-Methylbenzyl alcohol + NAD+ <=> 2-Methylbenzaldehyde + NADH + H+ (R05348, EC 1.1.1.90). Catalysed by aryl-alcohol dehydrogenase: B9W14_22815.
3-Methylbenzyl alcohol <=> 3-Methylbenzaldehyde. 3-Methylbenzyl alcohol + NAD+ <=> 3-Methylbenzaldehyde + NADH + H+ (R05347, EC 1.1.1.90). Catalysed by aryl-alcohol dehydrogenase: B9W14_22815.
(3S)-3-Hydroxyadipyl-CoA <=> 3-Oxoadipyl-CoA. (3S)-3-Hydroxyadipyl-CoA + NAD+ <=> 3-Oxoadipyl-CoA + NADH + H+ (R06941, EC 1.1.1.157). Catalysed by 3-hydroxybutyryl-CoA dehydrogenase: B9W14_01130, B9W14_06500, B9W14_06720.
ADP <=> dADP. dADP + Thioredoxin disulfide + H2O <=> Thioredoxin + ADP (R02017, EC 1.17.4.1). Catalysed by ribonucleoside-diphosphate reductase alpha chain: B9W14_01475.
GDP <=> dGDP. dGDP + Thioredoxin disulfide + H2O <=> GDP + Thioredoxin (R02019, EC 1.17.4.1). Catalysed by ribonucleoside-diphosphate reductase alpha chain: B9W14_01475.
CDP <=> dCDP. dCDP + Thioredoxin disulfide + H2O <=> Thioredoxin + CDP (R02024, EC 1.17.4.1). Catalysed by ribonucleoside-diphosphate reductase alpha chain: B9W14_01475.
L-Leucine <=> 4-Methyl-2-oxopentanoate. L-Leucine + 2-Oxoglutarate <=> 4-Methyl-2-oxopentanoate + L-Glutamate (R01090, EC 2.6.1.42). Catalysed by branched-chain amino acid aminotransferase: B9W14_00160, B9W14_03850.
Oxaloacetate <=> L-Aspartate. L-Aspartate + 2-Oxoglutarate <=> Oxaloacetate + L-Glutamate (R00355, EC 2.6.1.1). Catalysed by aspartate aminotransferase: B9W14_05755, B9W14_09070, B9W14_09350; aspartate aminotransferase: B9W14_19140.
CO2 <=> Formylmethanofuran. Formylmethanofuran + 2 Oxidized ferredoxin + H2O <=> Methanofuran + 2 Reduced ferredoxin + CO2 + 2 H+ (R03015, EC 1.2.7.12). Catalysed by formylmethanofuran dehydrogenase subunit E: B9W14_01855.
Coenzyme M 7-mercaptoheptanoylthreonine-phosphate heterodisulfide <=> Coenzyme B + Coenzyme M. Coenzyme B + Coenzyme M + 2 Reduced ferredoxin + 2 CO2 + 2 H+ <=> Coenzyme M 7-mercaptoheptanoylthreonine-phosphate heterodisulfide + 2 Oxidized ferredoxin + 2 Formate (R11944, EC 1.8.98.6). Catalysed by formate dehydrogenase (coenzyme F420) alpha subunit: B9W14_17240.
Anthraniloyl-CoA <=> 2-Methylquinolin-4-ol. Anthraniloyl-CoA + 2 Malonyl-CoA <=> 2-Methylquinolin-4-ol + 3 CO2 + 3 CoA (R12049, EC 2.3.1.-). Catalysed by acyl carrier protein: B9W14_01555, B9W14_05470, B9W14_24275.
Indoleglycerol phosphate <=> Indole. Indoleglycerol phosphate <=> Indole + D-Glyceraldehyde 3-phosphate (R02340, EC 4.2.1.20). Catalysed by tryptophan synthase alpha chain: B9W14_12500; tryptophan synthase beta chain: B9W14_12505.
2-Dehydropantoate <=> (R)-Pantoate. (R)-Pantoate + NADP+ <=> 2-Dehydropantoate + NADPH + H+ (R02472, EC 1.1.1.169). Catalysed by 2-dehydropantoate 2-reductase: B9W14_15420, B9W14_16385.
Nitrogen <=> Ammonia. 16 ATP + Nitrogen + 8 Reduced ferredoxin + 8 H+ + 16 H2O <=> 16 Orthophosphate + 16 ADP + 8 Oxidized ferredoxin + 2 Ammonia + Hydrogen (R05185, EC 1.18.6.1). Catalysed by nitrogenase molybdenum-iron protein alpha chain: B9W14_17235, B9W14_17290; nitrogenase iron protein NifH: B9W14_14025, B9W14_14060, B9W14_17295; nitrogenase molybdenum-iron protein beta chain: B9W14_17230, B9W14_17285.
2,3,4,5-Tetrahydrodipicolinate <=> LL-2,6-Diaminoheptanedioate. LL-2,6-Diaminoheptanedioate + 2-Oxoglutarate <=> 2,3,4,5-Tetrahydrodipicolinate + L-Glutamate + H2O (R07613, EC 2.6.1.83). Catalysed by LL-diaminopimelate aminotransferase: B9W14_08310.
Acetyl-CoA <=> 5-Methyl-5,6,7,8-tetrahydromethanopterin. Acetyl-CoA + 5,6,7,8-Tetrahydromethanopterin <=> CoA + 5-Methyl-5,6,7,8-tetrahydromethanopterin + CO (R09096). Catalysed by acetyl-CoA decarbonylase/synthase, CODH/ACS complex subunit delta: B9W14_22265; acetyl-CoA decarbonylase/synthase, CODH/ACS complex subunit gamma: B9W14_22260.
2-Oxo-3-hydroxy-4-phosphobutanoate <=> O-Phospho-4-hydroxy-L-threonine. O-Phospho-4-hydroxy-L-threonine + 2-Oxoglutarate <=> 2-Oxo-3-hydroxy-4-phosphobutanoate + L-Glutamate (R05085, EC 2.6.1.52). Catalysed by phosphoserine aminotransferase: B9W14_24790.
D-Galactonate <=> 2-Dehydro-3-deoxy-D-galactonate. D-Galactonate <=> 2-Dehydro-3-deoxy-D-galactonate + H2O (R03033, EC 4.2.1.6). Catalysed by galactonate dehydratase: B9W14_17035.
Thiamine <=> Thiamin diphosphate. ATP + Thiamine <=> AMP + Thiamin diphosphate (R00619, EC 2.7.6.2). Catalysed by thiamine pyrophosphokinase: B9W14_05390.
Uracil <=> 5,6-Dihydrouracil. 5,6-Dihydrouracil + NAD+ <=> Uracil + NADH + H+ (R00977, EC 1.3.1.1). Catalysed by dihydropyrimidine dehydrogenase (NAD+) subunit PreA: B9W14_07395.
5,6-Dihydrouracil <=> 3-Ureidopropionate. 5,6-Dihydrouracil + H2O <=> 3-Ureidopropionate (R02269, EC 3.5.2.2). Catalysed by dihydropyrimidinase: B9W14_17330.
Thymine <=> (R)-5,6-Dihydrothymine. (R)-5,6-Dihydrothymine + NAD+ <=> Thymine + NADH + H+ (R11026, EC 1.3.1.1). Catalysed by dihydropyrimidine dehydrogenase (NAD+) subunit PreA: B9W14_07395.
(R)-5,6-Dihydrothymine <=> (R)-3-Ureidoisobutyrate. (R)-5,6-Dihydrothymine + H2O <=> (R)-3-Ureidoisobutyrate (R03055, EC 3.5.2.2). Catalysed by dihydropyrimidinase: B9W14_17330.
Dethiobiotin <=> Biotin. Dethiobiotin + Sulfur donor + 2 S-Adenosyl-L-methionine + 2 e- + 2 H+ <=> Biotin + 2 L-Methionine + 2 5'-Deoxyadenosine (R01078, EC 2.8.1.6). Catalysed by biotin synthase: B9W14_22630.
L-Threonine <=> 2-Oxobutanoate. L-Threonine <=> 2-Oxobutanoate + Ammonia (R00996, EC 4.3.1.19). Catalysed by threonine dehydratase: B9W14_12745, B9W14_21775.
Glycine + NAD+ <=> ADP-5-ethyl-4-methylthiazole-2-carboxylate. NAD+ + Glycine + Hydrogen sulfide <=> Nicotinamide + ADP-5-ethyl-4-methylthiazole-2-carboxylate + 3 H2O (R12026, EC 2.4.2.59). Catalysed by sulfide-dependent adenosine diphosphate thiazole synthase: B9W14_10240.
Ammonia <=> L-Glutamine. ATP + L-Glutamate + Ammonia <=> ADP + Orthophosphate + L-Glutamine (R00253, EC 6.3.1.2). Catalysed by glutamine synthetase: B9W14_10365, B9W14_14360, B9W14_24120.
2,4-Bis(acetamido)-2,4,6-trideoxy-beta-L-altropyranose <=> Pseudaminic acid. 2,4-Bis(acetamido)-2,4,6-trideoxy-beta-L-altropyranose + Phosphoenolpyruvate + H2O <=> Pseudaminic acid + Orthophosphate (R09841, EC 2.5.1.97). Catalysed by pseudaminic acid synthase: B9W14_04045.
(2R)-O-Phospho-3-sulfolactate <=> (2R)-3-Sulfolactate. (2R)-O-Phospho-3-sulfolactate + H2O <=> (2R)-3-Sulfolactate + Orthophosphate (R05789, EC 3.1.3.71). Catalysed by 2-phosphosulfolactate phosphatase: B9W14_24075.
L-Arginine <=> L-Ornithine + Urea. L-Arginine + H2O <=> L-Ornithine + Urea (R00551, EC 3.5.3.1). Catalysed by arginase: B9W14_11810.
Propanoyl-CoA <=> Propenoyl-CoA. Electron-transferring flavoprotein + Propanoyl-CoA <=> Reduced electron-transferring flavoprotein + Propenoyl-CoA (R04432, EC 1.3.8.1). Catalysed by butyryl-CoA dehydrogenase: B9W14_01140, B9W14_06515, B9W14_06715, B9W14_06730.
O-Phospho-L-homoserine <=> L-Threonine. O-Phospho-L-homoserine + H2O <=> L-Threonine + Orthophosphate (R01466, EC 4.2.3.1). Catalysed by threonine synthase: B9W14_12760.
Reduced FMN <=> FMN. Reduced FMN + NAD+ <=> FMN + NADH + H+ (R05705, EC 1.5.1.39). Catalysed by FMN reductase [NAD(P)H]: B9W14_08975.

Name of this pathway: Metabolic pathways - Clostridium drakei
KEGG pathway cdrk01100
